MGYG000308428.gff (ParkinsonLab/ChickenGIT_modeling): 2,4,6-trichlorophenol degradation
Organism: an organism or community that the file does not name
3 reactions and 1 gene.

- H+ + NADH + Maleylacetate => NAD + 3-Oxoadipate in the cytosol. 3-oxoadipate:NAD+ oxidoreductase (EC 1.3.1.32), encoded by MGYG000308428_58_14048_15466.
- H+ + NADPH + Maleylacetate => NADP + 3-Oxoadipate in the cytosol. 3-oxoadipate:NADP+ oxidoreductase (EC 1.3.1.32), encoded by MGYG000308428_58_14048_15466.
- H+ + NADH + 5-Methylmaleylacetate => NAD + 2-Methyl-3-oxoadipate in the cytosol. maleylacetate reductase (EC 1.3.1.32), encoded by MGYG000308428_58_14048_15466.